One subsystem of EMBL GEMs Aliivibrio salmonicida LFI1238, a genome-scale metabolic model of Aliivibrio salmonicida LFI1238: 41 reactions and 40 genes.
The model file names no subsystems; reactions are grouped by the subsystem or pathway that their identifiers have in BiGG, VMH, KEGG or MetaCyc, so a group may be only a fragment of its pathway.

- Arsenate + 2 Reduced glutathione => Arsenite + Oxidized glutathione + H2O in the cytosol. Arsenate reductase (EC 1.20.4.1), encoded by WP_012550878.1.
- Calcium [cytosol] + Sodium [periplasm] <=> Sodium [cytosol] + Calcium [periplasm]. Calcium / sodium antiporter (1:1), encoded by WP_012549316.1.
- H+ [cytosol] + 2 Chloride [periplasm] => 2 Chloride [cytosol] + H+ [periplasm]. Chloride transport out via proton antiport (2:1) (periplasm), encoded by WP_012550697.1.
- ATP [cytosol] + Co2+ [cytosol] + H2O [cytosol] => ADP [cytosol] + H+ [cytosol] + Phosphate [cytosol] + Co2+ [periplasm]. Cobalt (Co+2) ABC transporter (periplasm), encoded by WP_012550604.1.
- Co2+ [cytosol] + H+ [periplasm] => H+ [cytosol] + Co2+ [periplasm]. Cobalt (Co+2) transport out via proton antiport (periplasm), encoded by WP_012551231.1.
- Hydrogen cyanide + Thiosulfate => H+ + Sulfite + Thiocyanate in the periplasm. Cyanide sulfurtransferase (periplasmic) (EC 2.8.1.1), encoded by WP_012552278.1.
- ATP [cytosol] + H2O [cytosol] + Fe3+ [periplasm] => ADP [cytosol] + Fe3+ [cytosol] + H+ [cytosol] + Phosphate [cytosol]. Iron (III) transport via ABC system (periplasm to cytoplasm) (EC 3.6.3.30), encoded by WP_012551056.1 and WP_012551057.1 and WP_012552091.1.
- ATP [cytosol] + H2O [cytosol] + Fe-enterobactin [periplasm] => ADP [cytosol] + Fe-enterobactin [cytosol] + H+ [cytosol] + Phosphate [cytosol]. Fe-enterobactin transport via ABC system (periplasm) (EC 3.6.3.34), no gene assigned.
- 2 Fe-enterobactin + Reduced riboflavin => 2 Enterochelin + 2 Fe2+ + 2 H+ + Riboflavin in the cytosol. Fe-enterobactin reduction (Fe(III)-unloading), no gene assigned.
- Fe2+ [cytosol] + H+ [periplasm] => H+ [cytosol] + Fe2+ [periplasm]. Iron (Fe+2) transport out via proton antiport (periplasm), encoded by WP_012551231.1.
- ATP [cytosol] + H2O [cytosol] + Fe2+ [periplasm] => ADP [cytosol] + Fe2+ [cytosol] + H+ [cytosol] + Phosphate [cytosol]. Iron (II) transport via ABC system (periplasm), encoded by WP_012550768.1.
- Enterochelin [periplasm] + H+ [periplasm] => H+ [cytosol] + Enterochelin [extracellular space]. Enterochelin transport (secretion periplasm), encoded by WP_012551130.1 or WP_012551485.1.
- ATP [cytosol] + H2O [cytosol] + Hg2+ [cytosol] => ADP [cytosol] + H+ [cytosol] + Phosphate [cytosol] + Hg2+ [periplasm]. Mercury (Hg+2) ABC transporter (periplasm), encoded by WP_012550604.1.
- Hg2+ [cytosol] + H+ [periplasm] => H+ [cytosol] + Hg2+ [periplasm]. Mercury (Hg+2) transport out via proton antiport (periplasm), encoded by WP_012551231.1.
- ATP [cytosol] + H2O [cytosol] + Magnesium [periplasm] => ADP [cytosol] + H+ [cytosol] + Magnesium [cytosol] + Phosphate [cytosol]. Magnesium (Mg+2) ABC transporter (ubtake, periplasm) (EC 3.6.3.2), encoded by WP_012550691.1.
- Mn2+ [cytosol] + H+ [periplasm] => H+ [cytosol] + Mn2+ [periplasm]. Manganese (Mn+2) transport out via proton antiport (periplasm), encoded by WP_012551231.1.
- ATP [cytosol] + H2O [cytosol] + Molybdate [periplasm] => ADP [cytosol] + H+ [cytosol] + Molybdate [cytosol] + Phosphate [cytosol]. Molybdate transport via ABC system (periplasm) (EC 3.6.3.29), encoded by WP_012552068.1 and WP_012552069.1 and WP_012552070.1.
- Nitrous oxide [periplasm] <=> Nitrous oxide [cytosol]. Nitrious oxide transport (diffusion), spontaneous (no gene).
- 2 Sodium [cytosol] + 3 H+ [periplasm] => 3 H+ [cytosol] + 2 Sodium [periplasm]. Sodium proton antiporter (H:NA is 1.5) (periplasm), encoded by WP_012550674.1.
- Sodium [cytosol] + 2 H+ [periplasm] => 2 H+ [cytosol] + Sodium [periplasm]. Sodium proton antiporter (H:NA is 2) (periplasm), encoded by WP_012550573.1.
- Sodium [cytosol] + H+ [periplasm] => H+ [cytosol] + Sodium [periplasm]. Sodium transport out via proton antiport (cytoplasm to periplasm), encoded by WP_012549262.1 or WP_012551393.1 or WP_012551551.1 or WP_012552150.1.
- Ammonium [periplasm] <=> Ammonium [cytosol]. Ammonia reversible transport (periplasm), spontaneous (no gene).
- ATP [cytosol] + H2O [cytosol] + Nickel [cytosol] => ADP [cytosol] + H+ [cytosol] + Phosphate [cytosol] + Nickel [periplasm]. Nickle (Ni+2) ABC transporter (periplasm) (EC 3.6.3.24), encoded by WP_012550604.1.
- Nickel [cytosol] + H+ [periplasm] => H+ [cytosol] + Nickel [periplasm]. Nickle (Ni+2) transport out via proton antiport (periplasm), encoded by WP_012551231.1.
- Nitric oxide [periplasm] <=> Nitric oxide [cytosol]. NO transport (diffusion), spontaneous (no gene).
- O2 [periplasm] <=> O2 [cytosol]. O2 transport via diffusion (periplasm), spontaneous (no gene).
- ATP [cytosol] + H2O [cytosol] + Phosphate [periplasm] => ADP [cytosol] + H+ [cytosol] + 2 Phosphate [cytosol]. Phosphate transport via ABC system (uptake, periplasm) (EC 3.6.3.27), encoded by WP_012550936.1 and WP_012550937.1 and WP_012550938.1 and WP_012550939.1.
- ATP [cytosol] + H2O [cytosol] + Salmochelin-S4-Fe-III [periplasm] => ADP [cytosol] + H+ [cytosol] + Phosphate [cytosol] + Salmochelin-S4-Fe-III [cytosol]. Salmochelin S4 Fe III transport via ABC system periplasm, encoded by WP_012549031.1 and WP_012551338.1 and WP_012551340.1 and WP_012551342.1.
- Reduced riboflavin + 2 Salmochelin-S4-Fe-III => 2 Fe2+ + 2 H+ + Riboflavin + 2 Salmochelin-S4 in the cytosol. Salmochelin S4 Fe III reduction Fe III unloading, no gene assigned.
- H+ [periplasm] + Salmochelin-S4 [periplasm] => H+ [cytosol] + Salmochelin-S4 [extracellular space]. Salmochelin S4 transport secretion periplasm, no gene assigned.
- ATP [cytosol] + H2O [cytosol] + Sulfate [periplasm] => ADP [cytosol] + H+ [cytosol] + Phosphate [cytosol] + Sulfate [cytosol]. Sulfate transport via ABC system (periplasm) (EC 3.6.3.25), encoded by WP_012552068.1 and WP_012552069.1 and WP_012552070.1.
- ATP [cytosol] + Cadmium [cytosol] + H2O [cytosol] => ADP [cytosol] + H+ [cytosol] + Phosphate [cytosol] + Cadmium [periplasm]. Cadmium (Cd+2) ABC transporter (periplasm) (EC 3.6.3.46), encoded by WP_012550604.1.
- Cadmium [periplasm] => Cadmium [cytosol]. Cadmium (+2) transport in via permease (no H+), no gene assigned.
- Cadmium [cytosol] + H+ [periplasm] => H+ [cytosol] + Cadmium [periplasm]. Cadmium (Cd+2) transport out via proton antiport (periplasm), encoded by WP_012551231.1.
- ATP [cytosol] + Cu2+ [cytosol] + H2O [cytosol] => ADP [cytosol] + H+ [cytosol] + Phosphate [cytosol] + Cu2+ [periplasm]. Copper (Cu+2) ABC transporter (periplasm) (EC 3.6.3.4), encoded by WP_012550604.1.
- Cu2+ [periplasm] => Cu2+ [cytosol]. Copper transport in via permease (no H+), no gene assigned.
- H+ [periplasm] + Potassium [periplasm] => H+ [cytosol] + Potassium [cytosol]. Potassium transport in via proton symport (periplasm), encoded by WP_012548968.1 or WP_083799312.1 or (WP_012548968.1 and WP_012551377.1) or (WP_012548968.1 and WP_012551809.1) or (WP_012548968.1 and WP_012551377.1 and WP_012551809.1).
- Potassium [cytosol] + H+ [periplasm] => H+ [cytosol] + Potassium [periplasm]. Potassium transport out via proton antiport (periplasm), encoded by WP_012549135.1 or WP_012549615.1 or WP_012551393.1 or WP_012551551.1 or WP_012551752.1 or WP_012552150.1.
- ATP [cytosol] + H2O [cytosol] + Zinc [cytosol] => ADP [cytosol] + H+ [cytosol] + Phosphate [cytosol] + Zinc [periplasm]. Zinc (Zn+2) ABC transporter, efflux (periplasm) (EC 3.6.3.5), encoded by WP_012550604.1.
- ATP [cytosol] + H2O [cytosol] + Zinc [periplasm] => ADP [cytosol] + H+ [cytosol] + Phosphate [cytosol] + Zinc [cytosol]. Zinc (Zn+2) transport via ABC system (periplasm) (EC 3.6.3.5), encoded by WP_012549637.1 and WP_012549638.1 and WP_012549639.1.
- Zinc [cytosol] + H+ [periplasm] => H+ [cytosol] + Zinc [periplasm]. Zinc (Zn+2) transport out via proton antiport (periplasm), encoded by WP_012551231.1.

Subsystem: Inorganic Ion Transport and Metabolism